One subsystem of AGORA2 Escherichia coli 8 0569, a genome-scale metabolic model of Escherichia coli 8 0569, version 2.01: 1157 reactions (part 1 of 6).

reaction | equation | compartment | EC | gene rule | PMID
1,5-Diaminopentane diffusion extracellular to periplasm | 1,5-Diaminopentane [extracellular space] <-> 1,5-Diaminopentane [periplasm] | several | - | - | -
Lysine/Cadaverine antiporter, periplasmatic | 1,5-Diaminopentane [cytosol] + H+ [periplasm] + L-lysine [periplasm] <-> 1,5-Diaminopentane [periplasm] + H+ [cytosol] + L-lysine [cytosol] | several | - | - | -
L-lysine reversible transport via proton symport, periplasmatic | H+ [periplasm] + L-lysine [periplasm] <-> H+ [cytosol] + L-lysine [cytosol] | several | - | - | -
L-lysine transport out via proton antiport (cytoplasm to extracellular), periplasmatic | H+ [periplasm] + L-lysine [cytosol] -> H+ [cytosol] + L-lysine [periplasm] | several | - | - | -
L-lysine diffusion extracellular to periplasm | L-lysine [extracellular space] <-> L-lysine [periplasm] | several | - | - | -
1,5-Diaminopentane (cadaverine) export, periplasmatic | 1,5-Diaminopentane [cytosol] -> 1,5-Diaminopentane [periplasm] | several | - | - | -
1-hydroxy S-ibuprofen-glucuronide diffusion extracellular to periplasm | 1-hydroxy S-ibuprofen-glucuronide [extracellular space] <-> 1-hydroxy S-ibuprofen-glucuronide [periplasm] | several | - | - | -
Glucuronate transport in via proton symport (in),1-hydroxy S-ibuprofen-glucuronide, periplasmatic | 1-hydroxy S-ibuprofen-glucuronide [periplasm] + H+ [periplasm] -> 1-hydroxy S-ibuprofen-glucuronide [cytosol] + H+ [cytosol] | several | - | - | -
beta-glucuronidase reaction product export,1-hydroxy S-ibuprofen, periplasmatic | 1-hydroxy S-ibuprofen [cytosol] -> 1-hydroxy S-ibuprofen [periplasm] | several | - | - | -
1-hydroxy S-ibuprofen diffusion extracellular to periplasm | 1-hydroxy S-ibuprofen [extracellular space] <-> 1-hydroxy S-ibuprofen [periplasm] | several | - | - | -
1-OH-midazolam-glucuronide diffusion extracellular to periplasm | 1-OH-midazolam-glucuronide [extracellular space] <-> 1-OH-midazolam-glucuronide [periplasm] | several | - | - | -
Glucuronate transport in via proton symport 1-OH-midazolam-glucuronide, periplasmatic | 1-OH-midazolam-glucuronide [periplasm] + H+ [periplasm] -> 1-OH-midazolam-glucuronide [cytosol] + H+ [cytosol] | several | - | - | -
beta-glucuronidase reaction product export 1-OH-midazolam, periplasmatic | 1-OH-midazolam [cytosol] -> 1-OH-midazolam [periplasm] | several | - | - | -
1-OH-midazolam diffusion extracellular to periplasm | 1-OH-midazolam [extracellular space] <-> 1-OH-midazolam [periplasm] | several | - | - | -
2-Dehydro-3-deoxy-D-gluconate diffusion extracellular to periplasm | 2-Dehydro-3-deoxy-D-gluconate [extracellular space] <-> 2-Dehydro-3-deoxy-D-gluconate [periplasm] | several | - | - | -
2-dehydro-3-deoxy-D-gluconate transport via proton symport, reversible, periplasmatic | 2-Dehydro-3-deoxy-D-gluconate [periplasm] + H+ [periplasm] <-> 2-Dehydro-3-deoxy-D-gluconate [cytosol] + H+ [cytosol] | several | - | - | -
2-Demethylmenaquinone 8 diffusion extracellular to periplasm | 2-Demethylmenaquinone 8 [extracellular space] <-> 2-Demethylmenaquinone 8 [periplasm] | several | - | - | -
2-Demethylmenaquinone 8 uptake via ABC transporter, periplasmatic | 2-Demethylmenaquinone 8 [periplasm] + ATP [cytosol] + H2O [cytosol] -> 2-Demethylmenaquinone 8 [cytosol] + ADP [cytosol] + H+ [cytosol] + phosphate [cytosol] | several | - | - | -
2-hydroxy-atorvastatin-acyl-glucuronide diffusion extracellular to periplasm | 2-hydroxy-atorvastatin-acyl-glucuronide [extracellular space] <-> 2-hydroxy-atorvastatin-acyl-glucuronide [periplasm] | several | - | - | -
Glucuronate transport in via proton symport 2-hydroxy-atorvastatin-acyl-glucuronide, periplasmatic | 2-hydroxy-atorvastatin-acyl-glucuronide [periplasm] + H+ [periplasm] -> 2-hydroxy-atorvastatin-acyl-glucuronide [cytosol] + H+ [cytosol] | several | - | - | -
beta-glucuronidase reaction product export 2-hydroxy-atorvastatin-acid / ortho-hydroxy-atorvastatin acid, periplasmatic | 2-hydroxy-atorvastatin-acid / ortho-hydroxy-atorvastatin acid [cytosol] -> 2-hydroxy-atorvastatin-acid / ortho-hydroxy-atorvastatin acid [periplasm] | several | - | - | -
2-hydroxy-atorvastatin-acid / ortho-hydroxy-atorvastatin acid diffusion extracellular to periplasm | 2-hydroxy-atorvastatin-acid / ortho-hydroxy-atorvastatin acid [extracellular space] <-> 2-hydroxy-atorvastatin-acid / ortho-hydroxy-atorvastatin acid [periplasm] | several | - | - | -
2-hydroxy-atorvastatin-lactone-glucuronide diffusion extracellular to periplasm | 2-hydroxy-atorvastatin-lactone-glucuronide [extracellular space] <-> 2-hydroxy-atorvastatin-lactone-glucuronide [periplasm] | several | - | - | -
Glucuronate transport in via proton symport 2-hydroxy-atorvastatin-lactone-glucuronide, periplasmatic | 2-hydroxy-atorvastatin-lactone-glucuronide [periplasm] + H+ [periplasm] -> 2-hydroxy-atorvastatin-lactone-glucuronide [cytosol] + H+ [cytosol] | several | - | - | -
beta-glucuronidase reaction product export 2-hydroxy-atorvastatin-lactone / ortho-hydroxy-atorvastatin lactone, periplasmatic | 2-hydroxy-atorvastatin-lactone / ortho-hydroxy-atorvastatin lactone [cytosol] -> 2-hydroxy-atorvastatin-lactone / ortho-hydroxy-atorvastatin lactone [periplasm] | several | - | - | -
2-hydroxy-atorvastatin-lactone / ortho-hydroxy-atorvastatin lactone diffusion extracellular to periplasm | 2-hydroxy-atorvastatin-lactone / ortho-hydroxy-atorvastatin lactone [extracellular space] <-> 2-hydroxy-atorvastatin-lactone / ortho-hydroxy-atorvastatin lactone [periplasm] | several | - | - | -
2-hydroxy S-ibuprofen-glucuronide diffusion extracellular to periplasm | 2-hydroxy S-ibuprofen-glucuronide [extracellular space] <-> 2-hydroxy S-ibuprofen-glucuronide [periplasm] | several | - | - | -
Glucuronate transport in via proton symport (in),2-hydroxy S-ibuprofen-glucuronide, periplasmatic | 2-hydroxy S-ibuprofen-glucuronide [periplasm] + H+ [periplasm] -> 2-hydroxy S-ibuprofen-glucuronide [cytosol] + H+ [cytosol] | several | - | - | -
beta-glucuronidase reaction product export,2-hydroxy-S-ibuprofen, periplasmatic | 2-hydroxy-S-ibuprofen [cytosol] -> 2-hydroxy-S-ibuprofen [periplasm] | several | - | - | -
2-hydroxy-S-ibuprofen diffusion extracellular to periplasm | 2-hydroxy-S-ibuprofen [extracellular space] <-> 2-hydroxy-S-ibuprofen [periplasm] | several | - | - | -
2-Oxobutanoate diffusion extracellular to periplasm | 2-Oxobutanoate [extracellular space] <-> 2-Oxobutanoate [periplasm] | several | - | - | -
2-Oxobutanoate transport via proton symport, reversible, periplasmatic | 2-Oxobutanoate [periplasm] + H+ [periplasm] <-> 2-Oxobutanoate [cytosol] + H+ [cytosol] | several | - | - | -
2-Hydroxy Carbamazepine Glucuronide diffusion extracellular to periplasm | 2-Hydroxy Carbamazepine Glucuronide [extracellular space] <-> 2-Hydroxy Carbamazepine Glucuronide [periplasm] | several | - | - | -
Glucuronate transport in via proton symport 2-Hydroxy Carbamazepine Glucuronide, periplasmatic | 2-Hydroxy Carbamazepine Glucuronide [periplasm] + H+ [periplasm] -> 2-Hydroxy Carbamazepine Glucuronide [cytosol] + H+ [cytosol] | several | - | - | -
beta-glucuronidase reaction product export 2-Hydroxycarbamazepine, periplasmatic | 2-Hydroxycarbamazepine [cytosol] -> 2-Hydroxycarbamazepine [periplasm] | several | - | - | -
2-Hydroxycarbamazepine diffusion extracellular to periplasm | 2-Hydroxycarbamazepine [extracellular space] <-> 2-Hydroxycarbamazepine [periplasm] | several | - | - | -
2-Hydroxymetronidazole Glucuronide diffusion extracellular to periplasm | 2-Hydroxymetronidazole Glucuronide [extracellular space] <-> 2-Hydroxymetronidazole Glucuronide [periplasm] | several | - | - | -
Glucuronate transport in via proton symport 2-Hydroxymetronidazole Glucuronide, periplasmatic | 2-Hydroxymetronidazole Glucuronide [periplasm] + H+ [periplasm] -> 2-Hydroxymetronidazole Glucuronide [cytosol] + H+ [cytosol] | several | - | - | -
beta-glucuronidase reaction product export 2-Hydroxymetronidazole, periplasmatic | 2-Hydroxymetronidazole [cytosol] -> 2-Hydroxymetronidazole [periplasm] | several | - | - | -
2-Hydroxymetronidazole diffusion extracellular to periplasm | 2-Hydroxymetronidazole [extracellular space] <-> 2-Hydroxymetronidazole [periplasm] | several | - | - | -
(3,4-dihydroxyphenyl)acetate diffusion extracellular to periplasm | (3,4-dihydroxyphenyl)acetate [extracellular space] <-> (3,4-dihydroxyphenyl)acetate [periplasm] | several | - | - | -
(3,4-dihydroxyphenyl)acetate transport in via proton symport reversible, periplasmatic | (3,4-dihydroxyphenyl)acetate [periplasm] + H+ [periplasm] <-> (3,4-dihydroxyphenyl)acetate [cytosol] + H+ [cytosol] | several | - | - | -
L-dopa diffusion extracellular to periplasm | L-dopa [extracellular space] <-> L-dopa [periplasm] | several | - | - | -
L-Dopa/Dopamine antiport, periplasmatic | L-dopa [periplasm] + Dopamine [cytosol] <-> L-dopa [cytosol] + Dopamine [periplasm] | several | - | - | -
Dopamine diffusion extracellular to periplasm | Dopamine [extracellular space] <-> Dopamine [periplasm] | several | - | - | -
3-hydroxy S-ibuprofen-glucuronide diffusion extracellular to periplasm | 3-hydroxy S-ibuprofen-glucuronide [extracellular space] <-> 3-hydroxy S-ibuprofen-glucuronide [periplasm] | several | - | - | -
Glucuronate transport in via proton symport (in),3-hydroxy S-ibuprofen-glucuronide, periplasmatic | 3-hydroxy S-ibuprofen-glucuronide [periplasm] + H+ [periplasm] -> 3-hydroxy S-ibuprofen-glucuronide [cytosol] + H+ [cytosol] | several | - | - | -
beta-glucuronidase reaction product export,3-hydroxy S-ibuprofen, periplasmatic | 3-hydroxy S-ibuprofen [cytosol] -> 3-hydroxy S-ibuprofen [periplasm] | several | - | - | -
3-hydroxy S-ibuprofen diffusion extracellular to periplasm | 3-hydroxy S-ibuprofen [extracellular space] <-> 3-hydroxy S-ibuprofen [periplasm] | several | - | - | -
3-Hydroxyphenylacetate diffusion extracellular to periplasm | 3-Hydroxyphenylacetate [extracellular space] <-> 3-Hydroxyphenylacetate [periplasm] | several | - | - | -
3-Hydroxyphenylacetate transport in via proton symport reversible, periplasmatic | 3-Hydroxyphenylacetate [periplasm] + H+ [periplasm] <-> 3-Hydroxyphenylacetate [cytosol] + H+ [cytosol] | several | - | - | -
beta-glucuronidase reaction product export 3-methoxy-acetaminophen, periplasmatic | 3-methoxy-acetaminophen [cytosol] -> 3-methoxy-acetaminophen [periplasm] | several | - | - | -
3-methoxy-acetaminophen diffusion extracellular to periplasm | 3-methoxy-acetaminophen [extracellular space] <-> 3-methoxy-acetaminophen [periplasm] | several | - | - | -
3-Hydroxy Carbamazepine Glucuronide diffusion extracellular to periplasm | 3-Hydroxy Carbamazepine Glucuronide [extracellular space] <-> 3-Hydroxy Carbamazepine Glucuronide [periplasm] | several | - | - | -
Glucuronate transport in via proton symport 3-Hydroxy Carbamazepine Glucuronide, periplasmatic | 3-Hydroxy Carbamazepine Glucuronide [periplasm] + H+ [periplasm] -> 3-Hydroxy Carbamazepine Glucuronide [cytosol] + H+ [cytosol] | several | - | - | -
beta-glucuronidase reaction product export 3-Hydroxycarbamazepine, periplasmatic | 3-Hydroxycarbamazepine [cytosol] -> 3-Hydroxycarbamazepine [periplasm] | several | - | - | -
3-Hydroxycarbamazepine diffusion extracellular to periplasm | 3-Hydroxycarbamazepine [extracellular space] <-> 3-Hydroxycarbamazepine [periplasm] | several | - | - | -
3-Hydroxydesloratadine Glucuronide diffusion extracellular to periplasm | 3-Hydroxydesloratadine Glucuronide [extracellular space] <-> 3-Hydroxydesloratadine Glucuronide [periplasm] | several | - | - | -
Glucuronate transport in via proton symport 3-Hydroxydesloratadine Glucuronide, periplasmatic | 3-Hydroxydesloratadine Glucuronide [periplasm] + H+ [periplasm] -> 3-Hydroxydesloratadine Glucuronide [cytosol] + H+ [cytosol] | several | - | - | -
beta-glucuronidase reaction product export 3-Hydroxydesloratadine, periplasmatic | 3-Hydroxydesloratadine [cytosol] -> 3-Hydroxydesloratadine [periplasm] | several | - | - | -
3-Hydroxydesloratadine diffusion extracellular to periplasm | 3-Hydroxydesloratadine [extracellular space] <-> 3-Hydroxydesloratadine [periplasm] | several | - | - | -
3-Hydroxy N-Desethylamiodarone Glucuronide (3-Hydroxy_MDEA_Glc) (M15) diffusion extracellular to periplasm | 3-Hydroxy N-Desethylamiodarone Glucuronide (3-Hydroxy_MDEA_Glc) (M15) [extracellular space] <-> 3-Hydroxy N-Desethylamiodarone Glucuronide (3-Hydroxy_MDEA_Glc) (M15) [periplasm] | several | - | - | -
Glucuronate transport in via proton symport 3-Hydroxy N-Desethylamiodarone Glucuronide (3-Hydroxy_MDEA_Glc) (M15), periplasmatic | 3-Hydroxy N-Desethylamiodarone Glucuronide (3-Hydroxy_MDEA_Glc) (M15) [periplasm] + H+ [periplasm] -> 3-Hydroxy N-Desethylamiodarone Glucuronide (3-Hydroxy_MDEA_Glc) (M15) [cytosol] + H+ [cytosol] | several | - | - | -
beta-glucuronidase reaction product export 3-Hydroxy N-Desethylamiodarone (3-Hydroxy_MDEA) (M8), periplasmatic | 3-Hydroxy N-Desethylamiodarone (3-Hydroxy_MDEA) (M8) [cytosol] -> 3-Hydroxy N-Desethylamiodarone (3-Hydroxy_MDEA) (M8) [periplasm] | several | - | - | -
3-Hydroxy N-Desethylamiodarone (3-Hydroxy_MDEA) (M8) diffusion extracellular to periplasm | 3-Hydroxy N-Desethylamiodarone (3-Hydroxy_MDEA) (M8) [extracellular space] <-> 3-Hydroxy N-Desethylamiodarone (3-Hydroxy_MDEA) (M8) [periplasm] | several | - | - | -
3-Hydroxymorphinan O-Glucuronide diffusion extracellular to periplasm | 3-Hydroxymorphinan O-Glucuronide [extracellular space] <-> 3-Hydroxymorphinan O-Glucuronide [periplasm] | several | - | - | -
Glucuronate transport in via proton symport 3-Hydroxymorphinan O-Glucuronide, periplasmatic | 3-Hydroxymorphinan O-Glucuronide [periplasm] + H+ [periplasm] -> 3-Hydroxymorphinan O-Glucuronide [cytosol] + H+ [cytosol] | several | - | - | -
beta-glucuronidase reaction product export 3-Hydroxymorphinan, periplasmatic | 3-Hydroxymorphinan [cytosol] -> 3-Hydroxymorphinan [periplasm] | several | - | - | -
3-Hydroxymorphinan diffusion extracellular to periplasm | 3-Hydroxymorphinan [extracellular space] <-> 3-Hydroxymorphinan [periplasm] | several | - | - | -
4-Aminobutanoate diffusion extracellular to periplasm | 4-Aminobutanoate [extracellular space] <-> 4-Aminobutanoate [periplasm] | several | - | - | -
4-aminobutyrate reversible transport in via proton symport, irreversible, periplasmatic | 4-Aminobutanoate [periplasm] + H+ [periplasm] -> 4-Aminobutanoate [cytosol] + H+ [cytosol] | several | - | - | -
4-aminobutyrate/glutamate antiport, periplasmatic | 4-Aminobutanoate [cytosol] + L-glutamate [periplasm] <-> 4-Aminobutanoate [periplasm] + L-glutamate [cytosol] | several | - | - | -
4-Aminobenzoate diffusion extracellular to periplasm | 4-Aminobenzoate [extracellular space] <-> 4-Aminobenzoate [periplasm] | several | - | - | -
4-aminobenzoic acid transport via proton symport, periplasmatic | 4-Aminobenzoate [periplasm] + H+ [periplasm] -> 4-Aminobenzoate [cytosol] + H+ [cytosol] | several | - | - | -
4-Dehydroxytempol 1-O-Glucuronide diffusion extracellular to periplasm | 4-Dehydroxytempol 1-O-Glucuronide [extracellular space] <-> 4-Dehydroxytempol 1-O-Glucuronide [periplasm] | several | - | - | -
Glucuronate transport in via proton symport 4-Dehydroxytempol 1-O-Glucuronide, periplasmatic | 4-Dehydroxytempol 1-O-Glucuronide [periplasm] + H+ [periplasm] -> 4-Dehydroxytempol 1-O-Glucuronide [cytosol] + H+ [cytosol] | several | - | - | -
beta-glucuronidase reaction product export 4-Dehydroxytempol, periplasmatic | 4-Dehydroxytempol [cytosol] -> 4-Dehydroxytempol [periplasm] | several | - | - | -
4-Dehydroxytempol diffusion extracellular to periplasm | 4-Dehydroxytempol [extracellular space] <-> 4-Dehydroxytempol [periplasm] | several | - | - | -
4-OH-midazolam-glucuronide diffusion extracellular to periplasm | 4-OH-midazolam-glucuronide [extracellular space] <-> 4-OH-midazolam-glucuronide [periplasm] | several | - | - | -
Glucuronate transport in via proton symport 4-OH-midazolam-glucuronide, periplasmatic | 4-OH-midazolam-glucuronide [periplasm] + H+ [periplasm] -> 4-OH-midazolam-glucuronide [cytosol] + H+ [cytosol] | several | - | - | -
beta-glucuronidase reaction product export 4-OH-midazolam, periplasmatic | 4-OH-midazolam [cytosol] -> 4-OH-midazolam [periplasm] | several | - | - | -
4-OH-midazolam diffusion extracellular to periplasm | 4-OH-midazolam [extracellular space] <-> 4-OH-midazolam [periplasm] | several | - | - | -
4-Hydroxydiclofenac Glucuronide diffusion extracellular to periplasm | 4-Hydroxydiclofenac Glucuronide [extracellular space] <-> 4-Hydroxydiclofenac Glucuronide [periplasm] | several | - | - | -
Glucuronate transport in via proton symport 4-Hydroxydiclofenac Glucuronide, periplasmatic | 4-Hydroxydiclofenac Glucuronide [periplasm] + H+ [periplasm] -> 4-Hydroxydiclofenac Glucuronide [cytosol] + H+ [cytosol] | several | - | - | -
beta-glucuronidase reaction product export 4-Hydroxydiclofenac, periplasmatic | 4-Hydroxydiclofenac [cytosol] -> 4-Hydroxydiclofenac [periplasm] | several | - | - | -
4-Hydroxydiclofenac diffusion extracellular to periplasm | 4-Hydroxydiclofenac [extracellular space] <-> 4-Hydroxydiclofenac [periplasm] | several | - | - | -
4-Hydroxybenzyl Ketoprofen Glucuronide diffusion extracellular to periplasm | 4-Hydroxybenzyl Ketoprofen Glucuronide [extracellular space] <-> 4-Hydroxybenzyl Ketoprofen Glucuronide [periplasm] | several | - | - | -
Glucuronate transport in via proton symport 4-Hydroxybenzyl Ketoprofen Glucuronide, periplasmatic | 4-Hydroxybenzyl Ketoprofen Glucuronide [periplasm] + H+ [periplasm] -> 4-Hydroxybenzyl Ketoprofen Glucuronide [cytosol] + H+ [cytosol] | several | - | - | -
beta-glucuronidase reaction product export 4-Hydroxybenzyl Ketoprofen, periplasmatic | 4-Hydroxybenzyl Ketoprofen [cytosol] -> 4-Hydroxybenzyl Ketoprofen [periplasm] | several | - | - | -
4-Hydroxybenzyl Ketoprofen diffusion extracellular to periplasm | 4-Hydroxybenzyl Ketoprofen [extracellular space] <-> 4-Hydroxybenzyl Ketoprofen [periplasm] | several | - | - | -
4-Hydroxy Levamisole Glucuronide diffusion extracellular to periplasm | 4-Hydroxy Levamisole Glucuronide [extracellular space] <-> 4-Hydroxy Levamisole Glucuronide [periplasm] | several | - | - | -
Glucuronate transport in via proton symport 4-Hydroxy Levamisole Glucuronide, periplasmatic | 4-Hydroxy Levamisole Glucuronide [periplasm] + H+ [periplasm] -> 4-Hydroxy Levamisole Glucuronide [cytosol] + H+ [cytosol] | several | - | - | -
beta-glucuronidase reaction product export 4-Hydroxy Levamisole (M1), periplasmatic | 4-Hydroxy Levamisole (M1) [cytosol] -> 4-Hydroxy Levamisole (M1) [periplasm] | several | - | - | -
4-Hydroxy Levamisole (M1) diffusion extracellular to periplasm | 4-Hydroxy Levamisole (M1) [extracellular space] <-> 4-Hydroxy Levamisole (M1) [periplasm] | several | - | - | -
4-Hydroxymethamphetamine Glucuronide diffusion extracellular to periplasm | 4-Hydroxymethamphetamine Glucuronide [extracellular space] <-> 4-Hydroxymethamphetamine Glucuronide [periplasm] | several | - | - | -
Glucuronate transport in via proton symport 4-Hydroxymethamphetamine Glucuronide, periplasmatic | 4-Hydroxymethamphetamine Glucuronide [periplasm] + H+ [periplasm] -> 4-Hydroxymethamphetamine Glucuronide [cytosol] + H+ [cytosol] | several | - | - | -
beta-glucuronidase reaction product export 4-Hydroxymethamphetamine, periplasmatic | 4-Hydroxymethamphetamine [cytosol] -> 4-Hydroxymethamphetamine [periplasm] | several | - | - | -
4-Hydroxymethamphetamine diffusion extracellular to periplasm | 4-Hydroxymethamphetamine [extracellular space] <-> 4-Hydroxymethamphetamine [periplasm] | several | - | - | -
4-Hydroxypropranolol Glucuronide diffusion extracellular to periplasm | 4-Hydroxypropranolol Glucuronide [extracellular space] <-> 4-Hydroxypropranolol Glucuronide [periplasm] | several | - | - | -
Glucuronate transport in via proton symport 4-Hydroxypropranolol Glucuronide, periplasmatic | 4-Hydroxypropranolol Glucuronide [periplasm] + H+ [periplasm] -> 4-Hydroxypropranolol Glucuronide [cytosol] + H+ [cytosol] | several | - | - | -
beta-glucuronidase reaction product export 4-Hydroxypropanolol, periplasmatic | 4-Hydroxypropanolol [cytosol] -> 4-Hydroxypropanolol [periplasm] | several | - | - | -
4-Hydroxypropanolol diffusion extracellular to periplasm | 4-Hydroxypropanolol [extracellular space] <-> 4-Hydroxypropanolol [periplasm] | several | - | - | -
4-Hydroxy Triazolam Glucuronide diffusion extracellular to periplasm | 4-Hydroxy Triazolam Glucuronide [extracellular space] <-> 4-Hydroxy Triazolam Glucuronide [periplasm] | several | - | - | -
Glucuronate transport in via proton symport 4-Hydroxy Triazolam Glucuronide, periplasmatic | 4-Hydroxy Triazolam Glucuronide [periplasm] + H+ [periplasm] -> 4-Hydroxy Triazolam Glucuronide [cytosol] + H+ [cytosol] | several | - | - | -
beta-glucuronidase reaction product export 4-Hydroxytriazolam, periplasmatic | 4-Hydroxytriazolam [cytosol] -> 4-Hydroxytriazolam [periplasm] | several | - | - | -
4-Hydroxytriazolam diffusion extracellular to periplasm | 4-Hydroxytriazolam [extracellular space] <-> 4-Hydroxytriazolam [periplasm] | several | - | - | -
4-Hydroxyvoriconazole Glucuronide diffusion extracellular to periplasm | 4-Hydroxyvoriconazole Glucuronide [extracellular space] <-> 4-Hydroxyvoriconazole Glucuronide [periplasm] | several | - | - | -
Glucuronate transport in via proton symport 4-Hydroxyvoriconazole Glucuronide, periplasmatic | 4-Hydroxyvoriconazole Glucuronide [periplasm] + H+ [periplasm] -> 4-Hydroxyvoriconazole Glucuronide [cytosol] + H+ [cytosol] | several | - | - | -
beta-glucuronidase reaction product export 4-Hydroxyvoriconazole, periplasmatic | 4-Hydroxyvoriconazole [cytosol] -> 4-Hydroxyvoriconazole [periplasm] | several | - | - | -
4-Hydroxyvoriconazole diffusion extracellular to periplasm | 4-Hydroxyvoriconazole [extracellular space] <-> 4-Hydroxyvoriconazole [periplasm] | several | - | - | -
5-aminosalicylic acid (Mesalamine) diffusion extracellular to periplasm | 5-Aminosalicylic Acid (Mesalamine) [extracellular space] <-> 5-Aminosalicylic Acid (Mesalamine) [periplasm] | several | - | - | -
5-aminosalicylic acid permease, periplasmatic | 5-Aminosalicylic Acid (Mesalamine) [periplasm] <-> 5-Aminosalicylic Acid (Mesalamine) [cytosol] | several | - | - | -
5-Fluorouracil diffusion extracellular to periplasm | 5-Fluorouracil [extracellular space] <-> 5-Fluorouracil [periplasm] | several | - | - | -
5-Fluorouracil transport via Faciliated Diffusion, periplasmatic | 5-Fluorouracil [periplasm] <-> 5-Fluorouracil [cytosol] | several | - | - | -
5-Methyltetrahydrofolate diffusion extracellular to periplasm | 5-Methyltetrahydrofolate [extracellular space] <-> 5-Methyltetrahydrofolate [periplasm] | several | - | - | -
5-hydroxy-fluvastatin-glucuronide diffusion extracellular to periplasm | 5-hydroxy-fluvastatin-glucuronide [extracellular space] <-> 5-hydroxy-fluvastatin-glucuronide [periplasm] | several | - | - | -
Glucuronate transport in via proton symport 5-hydroxy-fluvastatin-glucuronide, periplasmatic | 5-hydroxy-fluvastatin-glucuronide [periplasm] + H+ [periplasm] -> 5-hydroxy-fluvastatin-glucuronide [cytosol] + H+ [cytosol] | several | - | - | -
beta-glucuronidase reaction product export 5-hydroxy-fluvastatin, periplasmatic | 5-hydroxy-fluvastatin [cytosol] -> 5-hydroxy-fluvastatin [periplasm] | several | - | - | -
5-hydroxy-fluvastatin diffusion extracellular to periplasm | 5-hydroxy-fluvastatin [extracellular space] <-> 5-hydroxy-fluvastatin [periplasm] | several | - | - | -
5-Hydroxy-Sulfapyridine-O-Glucuronide diffusion extracellular to periplasm | 5-Hydroxy-Sulfapyridine-O-Glucuronide [extracellular space] <-> 5-Hydroxy-Sulfapyridine-O-Glucuronide [periplasm] | several | - | - | -
Glucuronate transport in via proton symport 5-Hydroxy-Sulfapyridine-O-Glucuronide, periplasmatic | 5-Hydroxy-Sulfapyridine-O-Glucuronide [periplasm] + H+ [periplasm] -> 5-Hydroxy-Sulfapyridine-O-Glucuronide [cytosol] + H+ [cytosol] | several | - | - | -
beta-glucuronidase reaction product export 5-Hydroxy-Sulfapyridine, periplasmatic | 5-Hydroxy-Sulfapyridine [cytosol] -> 5-Hydroxy-Sulfapyridine [periplasm] | several | - | - | -
5-Hydroxy-Sulfapyridine diffusion extracellular to periplasm | 5-Hydroxy-Sulfapyridine [extracellular space] <-> 5-Hydroxy-Sulfapyridine [periplasm] | several | - | - | -
6-beta-OH-gliclazide-glucuronide diffusion extracellular to periplasm | 6-beta-OH-gliclazide-glucuronide [extracellular space] <-> 6-beta-OH-gliclazide-glucuronide [periplasm] | several | - | - | -
Glucuronate transport in via proton symport 6-beta-OH-gliclazide-glucuronide, periplasmatic | 6-beta-OH-gliclazide-glucuronide [periplasm] + H+ [periplasm] -> 6-beta-OH-gliclazide-glucuronide [cytosol] + H+ [cytosol] | several | - | - | -
beta-glucuronidase reaction product export 6-beta-OH-gliclazide, periplasmatic | 6-beta-OH-gliclazide [cytosol] -> 6-beta-OH-gliclazide [periplasm] | several | - | - | -
6-beta-OH-gliclazide diffusion extracellular to periplasm | 6-beta-OH-gliclazide [extracellular space] <-> 6-beta-OH-gliclazide [periplasm] | several | - | - | -
6-hydroxy-fluvastatin-glucuronide diffusion extracellular to periplasm | 6-hydroxy-fluvastatin-glucuronide [extracellular space] <-> 6-hydroxy-fluvastatin-glucuronide [periplasm] | several | - | - | -
Glucuronate transport in via proton symport 6-hydroxy-fluvastatin-glucuronide, periplasmatic | 6-hydroxy-fluvastatin-glucuronide [periplasm] + H+ [periplasm] -> 6-hydroxy-fluvastatin-glucuronide [cytosol] + H+ [cytosol] | several | - | - | -
beta-glucuronidase reaction product export 6-hydroxy-fluvastatin, periplasmatic | 6-hydroxy-fluvastatin [cytosol] -> 6-hydroxy-fluvastatin [periplasm] | several | - | - | -
6-hydroxy-fluvastatin diffusion extracellular to periplasm | 6-hydroxy-fluvastatin [extracellular space] <-> 6-hydroxy-fluvastatin [periplasm] | several | - | - | -
7-Aminoclonazepam diffusion extracellular to periplasm | 7-Aminoclonazepam [extracellular space] <-> 7-Aminoclonazepam [periplasm] | several | - | - | -
7-beta-OH-gliclazide-glucuronide diffusion extracellular to periplasm | 7-beta-OH-gliclazide-glucuronide [extracellular space] <-> 7-beta-OH-gliclazide-glucuronide [periplasm] | several | - | - | -
Glucuronate transport in via proton symport (in),7-beta-OH-gliclazide-glucuronide, periplasmatic | 7-beta-OH-gliclazide-glucuronide [periplasm] + H+ [periplasm] -> 7-beta-OH-gliclazide-glucuronide [cytosol] + H+ [cytosol] | several | - | - | -
beta-glucuronidase reaction product export,7-beta-OH-gliclazide, periplasmatic | 7-beta-OH-gliclazide [cytosol] -> 7-beta-OH-gliclazide [periplasm] | several | - | - | -
7-beta-OH-gliclazide diffusion extracellular to periplasm | 7-beta-OH-gliclazide [extracellular space] <-> 7-beta-OH-gliclazide [periplasm] | several | - | - | -
7-Dehydrochenodeoxycholate diffusion extracellular to periplasm | 7-Dehydrochenodeoxycholate [extracellular space] <-> 7-Dehydrochenodeoxycholate [periplasm] | several | - | - | -
3alpha,12alpha-Dihydroxy-7-oxo-5beta-cholanate diffusion extracellular to periplasm | 3alpha,12alpha-Dihydroxy-7-oxo-5beta-cholanate [extracellular space] <-> 3alpha,12alpha-Dihydroxy-7-oxo-5beta-cholanate [periplasm] | several | - | - | -
Bile acid transport, 7-Dehydrocholate, periplasmatic | 3alpha,12alpha-Dihydroxy-7-oxo-5beta-cholanate [periplasm] + H+ [periplasm] <-> 3alpha,12alpha-Dihydroxy-7-oxo-5beta-cholanate [cytosol] + H+ [cytosol] | several | - | - | -
7-hydroxy-Efavirenz Glucuronide diffusion extracellular to periplasm | 7-hydroxy-Efavirenz Glucuronide [extracellular space] <-> 7-hydroxy-Efavirenz Glucuronide [periplasm] | several | - | - | -
Glucuronate transport in via proton symport 7-hydroxy-Efavirenz Glucuronide, periplasmatic | 7-hydroxy-Efavirenz Glucuronide [periplasm] + H+ [periplasm] -> 7-hydroxy-Efavirenz Glucuronide [cytosol] + H+ [cytosol] | several | - | - | -
beta-glucuronidase reaction product export 7-hydroxy-Efavirenz, periplasmatic | 7-hydroxy-Efavirenz [cytosol] -> 7-hydroxy-Efavirenz [periplasm] | several | - | - | -
7-hydroxy-Efavirenz diffusion extracellular to periplasm | 7-hydroxy-Efavirenz [extracellular space] <-> 7-hydroxy-Efavirenz [periplasm] | several | - | - | -
8,14-Dihydroxyefavirenz Glucuronide diffusion extracellular to periplasm | 8,14-Dihydroxyefavirenz Glucuronide [extracellular space] <-> 8,14-Dihydroxyefavirenz Glucuronide [periplasm] | several | - | - | -
Glucuronate transport in via proton symport 8 14-Dihydroxyefavirenz Glucuronide, periplasmatic | 8,14-Dihydroxyefavirenz Glucuronide [periplasm] + H+ [periplasm] -> 8,14-Dihydroxyefavirenz Glucuronide [cytosol] + H+ [cytosol] | several | - | - | -
beta-glucuronidase reaction product export 8 14-Dihydroxyefavirenz, periplasmatic | 8,14-Dihydroxyefavirenz [cytosol] -> 8,14-Dihydroxyefavirenz [periplasm] | several | - | - | -
8,14-Dihydroxyefavirenz diffusion extracellular to periplasm | 8,14-Dihydroxyefavirenz [extracellular space] <-> 8,14-Dihydroxyefavirenz [periplasm] | several | - | - | -
8-hydroxy-Efavirenz Glucuronide diffusion extracellular to periplasm | 8-hydroxy-Efavirenz Glucuronide [extracellular space] <-> 8-hydroxy-Efavirenz Glucuronide [periplasm] | several | - | - | -
Glucuronate transport in via proton symport 8-hydroxy-Efavirenz Glucuronide, periplasmatic | 8-hydroxy-Efavirenz Glucuronide [periplasm] + H+ [periplasm] -> 8-hydroxy-Efavirenz Glucuronide [cytosol] + H+ [cytosol] | several | - | - | -
beta-glucuronidase reaction product export 8-hydroxy-Efavirenz, periplasmatic | 8-hydroxy-Efavirenz [cytosol] -> 8-hydroxy-Efavirenz [periplasm] | several | - | - | -
8-hydroxy-Efavirenz diffusion extracellular to periplasm | 8-hydroxy-Efavirenz [extracellular space] <-> 8-hydroxy-Efavirenz [periplasm] | several | - | - | -
N-Acetyl-5-Aminosalicylic Acid permease, periplasmatic | N-Acetyl-5-Aminosalicylic Acid [cytosol] <-> N-Acetyl-5-Aminosalicylic Acid [periplasm] | several | - | - | -
N-Acetyl-5-Aminosalicylic Acid diffusion extracellular to periplasm | N-Acetyl-5-Aminosalicylic Acid [extracellular space] <-> N-Acetyl-5-Aminosalicylic Acid [periplasm] | several | - | - | -
acetoacetate diffusion extracellular to periplasm | Acetoacetate [extracellular space] <-> Acetoacetate [periplasm] | several | - | - | -
Acetoacetate Transport via Proton Symport, periplasmatic | Acetoacetate [periplasm] + H+ [periplasm] <-> Acetoacetate [cytosol] + H+ [cytosol] | several | - | - | -
acetaldehyde diffusion extracellular to periplasm | Acetaldehyde [extracellular space] <-> Acetaldehyde [periplasm] | several | - | - | -
Acetaldehyde Reversible Transport, periplasmatic | Acetaldehyde [periplasm] <-> Acetaldehyde [cytosol] | several | - | - | -
N-acetyl-D-glucosamine diffusion extracellular to periplasm | N-acetyl-D-glucosamine [extracellular space] <-> N-acetyl-D-glucosamine [periplasm] | several | - | - | -
N-Acetyl-D-glucosamine transport via PEP:Pyr PTS, periplasmatic | N-acetyl-D-glucosamine [periplasm] + Phosphoenolpyruvate [cytosol] -> N-acetyl-D-glucosamine 6-phosphate(2-) [cytosol] + Pyruvate [cytosol] | several | - | - | -
N-Acetylisoniazid permease, periplasmatic | N-Acetylisoniazid [cytosol] <-> N-Acetylisoniazid [periplasm] | several | - | - | -
N-Acetylisoniazid diffusion extracellular to periplasm | N-Acetylisoniazid [extracellular space] <-> N-Acetylisoniazid [periplasm] | several | - | - | -
Acetaminophen glucuronide diffusion extracellular to periplasm | Acetaminophen glucuronide [extracellular space] <-> Acetaminophen glucuronide [periplasm] | several | - | - | -
Glucuronate transport in via proton symport Acetaminophen glucuronide, periplasmatic | Acetaminophen glucuronide [periplasm] + H+ [periplasm] -> Acetaminophen glucuronide [cytosol] + H+ [cytosol] | several | - | - | -
Acetaminophen Glucuronide diffusion extracellular to periplasm | Acetaminophen Glucuronide [extracellular space] <-> Acetaminophen Glucuronide [periplasm] | several | - | - | -
Glucuronate transport in via proton symport Acetaminophen Glucuronide, periplasmatic | Acetaminophen Glucuronide [periplasm] + H+ [periplasm] -> Acetaminophen Glucuronide [cytosol] + H+ [cytosol] | several | - | - | -
beta-glucuronidase reaction product export Acetaminophen, periplasmatic | acetaminophen/ paracetamol [cytosol] -> acetaminophen/ paracetamol [periplasm] | several | - | - | -
acetaminophen/ paracetamol diffusion extracellular to periplasm | acetaminophen/ paracetamol [extracellular space] <-> acetaminophen/ paracetamol [periplasm] | several | - | - | -
Acetyl 4-Aminobenzoylglycine Glucuronide diffusion extracellular to periplasm | Acetyl 4-Aminobenzoylglycine Glucuronide [extracellular space] <-> Acetyl 4-Aminobenzoylglycine Glucuronide [periplasm] | several | - | - | -
Glucuronate transport in via proton symport Acetyl 4-Aminobenzoylglycine Glucuronide, periplasmatic | Acetyl 4-Aminobenzoylglycine Glucuronide [periplasm] + H+ [periplasm] -> Acetyl 4-Aminobenzoylglycine Glucuronide [cytosol] + H+ [cytosol] | several | - | - | -
beta-glucuronidase reaction product export Acetyl 4-Aminobenzoylglycine, periplasmatic | Acetyl 4-Aminobenzoylglycine [cytosol] -> Acetyl 4-Aminobenzoylglycine [periplasm] | several | - | - | -
Acetyl 4-Aminobenzoylglycine diffusion extracellular to periplasm | Acetyl 4-Aminobenzoylglycine [extracellular space] <-> Acetyl 4-Aminobenzoylglycine [periplasm] | several | - | - | -
acetate diffusion extracellular to periplasm | Acetate [extracellular space] <-> Acetate [periplasm] | several | - | - | -
acetate transporter, periplasmatic | Acetate [periplasm] <-> Acetate [cytosol] | several | - | - | -
Adenosine diffusion extracellular to periplasm | Adenosine [extracellular space] <-> Adenosine [periplasm] | several | - | - | -
Adenosine Transport Cnt3, periplasmatic | Adenosine [periplasm] + H+ [periplasm] <-> Adenosine [cytosol] + H+ [cytosol] | several | - | - | -
Adenosylcobalamin diffusion extracellular to periplasm | Adenosylcobalamin [extracellular space] <-> Adenosylcobalamin [periplasm] | several | - | - | -
Adenosylcobalamin transport via ABC system, periplasmatic | Adenosylcobalamin [periplasm] + ATP [cytosol] + H2O [cytosol] -> Adenosylcobalamin [cytosol] + ADP [cytosol] + H+ [cytosol] + phosphate [cytosol] | several | - | - | -
Release of B12 by SIMPle Diffusion, periplasmatic | Adenosylcobalamin [cytosol] -> Adenosylcobalamin [periplasm] | several | - | - | -
2-Oxoglutarate diffusion extracellular to periplasm | 2-Oxoglutarate [extracellular space] <-> 2-Oxoglutarate [periplasm] | several | - | - | -

Subsystem: Transport, periplasmatic